# Metabolic pathways - Bacillus mycoides KBAB4 (part 3 of 8)
KEGG pathway bwe01100
Organism: Bacillus mycoides KBAB4 (Prokaryotes > Bacteria > Bacilli > Bacillus)
Projected from a reference pathway through KEGG orthologs, so not all of it need apply to this organism.

UDP-MurNAc biosynthesis, Fru-6P => UDP-MurNAc (module M00995, complete in this genome)
(1) D-Fructose 6-phosphate <=> D-Glucosamine 6-phosphate. L-Glutamine + D-Fructose 6-phosphate <=> L-Glutamate + D-Glucosamine 6-phosphate (R00768, EC 2.6.1.16). Catalysed by glutamine---fructose-6-phosphate transaminase (isomerizing): BcerKBAB4_0152.
(2) D-Glucosamine 6-phosphate <=> alpha-D-Glucosamine 1-phosphate. alpha-D-Glucosamine 1-phosphate <=> D-Glucosamine 6-phosphate (R02060, EC 5.4.2.10). Catalysed by phosphoglucosamine mutase: BcerKBAB4_0151.
(3) alpha-D-Glucosamine 1-phosphate <=> N-Acetyl-alpha-D-glucosamine 1-phosphate. Acetyl-CoA + alpha-D-Glucosamine 1-phosphate <=> CoA + N-Acetyl-alpha-D-glucosamine 1-phosphate (R05332, EC 2.3.1.157). Catalysed by bifunctional UDP-N-acetylglucosamine pyrophosphorylase / glucosamine-1-phosphate N-acetyltransferase: BcerKBAB4_0044.
(4) N-Acetyl-alpha-D-glucosamine 1-phosphate <=> UDP-N-acetyl-alpha-D-glucosamine. UTP + N-Acetyl-alpha-D-glucosamine 1-phosphate <=> Diphosphate + UDP-N-acetyl-alpha-D-glucosamine (R00416, EC 2.7.7.23). Catalysed by bifunctional UDP-N-acetylglucosamine pyrophosphorylase / glucosamine-1-phosphate N-acetyltransferase: BcerKBAB4_0044.
(5) UDP-N-acetyl-alpha-D-glucosamine <=> UDP-N-acetyl-3-(1-carboxyvinyl)-D-glucosamine. Phosphoenolpyruvate + UDP-N-acetyl-alpha-D-glucosamine <=> UDP-N-acetyl-3-(1-carboxyvinyl)-D-glucosamine + Orthophosphate (R00660, EC 2.5.1.7). Catalysed by UDP-N-acetylglucosamine 1-carboxyvinyltransferase: BcerKBAB4_5085, BcerKBAB4_5132.
(6) UDP-N-acetyl-3-(1-carboxyvinyl)-D-glucosamine <=> UDP-N-acetylmuramate. UDP-N-acetylmuramate + NAD+ <=> UDP-N-acetyl-3-(1-carboxyvinyl)-D-glucosamine + NADH + H+ (R03191, EC 1.3.1.98). Catalysed by UDP-N-acetylmuramate dehydrogenase: BcerKBAB4_3736, BcerKBAB4_4899. Alternatively: UDP-N-acetylmuramate + NADP+ <=> UDP-N-acetyl-3-(1-carboxyvinyl)-D-glucosamine + NADPH + H+ (R03192, EC 1.3.1.98). Catalysed by UDP-N-acetylmuramate dehydrogenase: BcerKBAB4_3736, BcerKBAB4_4899.

Tryptophan biosynthesis, chorismate => tryptophan (module M00023, complete in this genome)
(1) Chorismate <=> Anthranilate. Chorismate + Ammonia <=> Anthranilate + Pyruvate + H2O (R00985, EC 4.1.3.27). Catalysed by anthranilate synthase component I: BcerKBAB4_1144; anthranilate synthase component II: BcerKBAB4_1145. Alternatively: Chorismate + L-Glutamine <=> Anthranilate + Pyruvate + L-Glutamate (R00986, EC 4.1.3.27). Catalysed by anthranilate synthase component I: BcerKBAB4_1144; anthranilate synthase component II: BcerKBAB4_1145.
(2) Anthranilate <=> N-(5-Phospho-D-ribosyl)anthranilate. N-(5-Phospho-D-ribosyl)anthranilate + Diphosphate <=> Anthranilate + 5-Phospho-alpha-D-ribose 1-diphosphate (R01073, EC 2.4.2.18). Catalysed by anthranilate phosphoribosyltransferase: BcerKBAB4_1146.
(3) N-(5-Phospho-D-ribosyl)anthranilate <=> 1-(2-Carboxyphenylamino)-1-deoxy-D-ribulose 5-phosphate (R03509, EC 5.3.1.24). Catalysed by phosphoribosylanthranilate isomerase: BcerKBAB4_1148.
(4) 1-(2-Carboxyphenylamino)-1-deoxy-D-ribulose 5-phosphate <=> Indoleglycerol phosphate. 1-(2-Carboxyphenylamino)-1-deoxy-D-ribulose 5-phosphate <=> Indoleglycerol phosphate + CO2 + H2O (R03508, EC 4.1.1.48). Catalysed by indole-3-glycerol phosphate synthase: BcerKBAB4_1147.
(5) Indoleglycerol phosphate <=> L-Tryptophan. L-Serine + Indoleglycerol phosphate <=> L-Tryptophan + D-Glyceraldehyde 3-phosphate + H2O (R02722, EC 4.2.1.20). Catalysed by tryptophan synthase alpha chain: BcerKBAB4_1150; tryptophan synthase beta chain: BcerKBAB4_1149.

Ornithine biosynthesis, glutamate => ornithine (module M00028, complete in this genome)
(1) L-Glutamate <=> N-Acetyl-L-glutamate. Acetyl-CoA + L-Glutamate <=> CoA + N-Acetyl-L-glutamate (R00259, EC 2.3.1.1). Catalysed by amino-acid N-acetyltransferase: BcerKBAB4_0741; glutamate N-acetyltransferase / amino-acid N-acetyltransferase: BcerKBAB4_3964.
(2) N-Acetyl-L-glutamate <=> N-Acetyl-L-glutamate 5-phosphate. ATP + N-Acetyl-L-glutamate <=> ADP + N-Acetyl-L-glutamate 5-phosphate (R02649, EC 2.7.2.8). Catalysed by acetylglutamate kinase: BcerKBAB4_3963.
(3) N-Acetyl-L-glutamate 5-phosphate <=> N-Acetyl-L-glutamate 5-semialdehyde. N-Acetyl-L-glutamate 5-semialdehyde + Orthophosphate + NADP+ <=> N-Acetyl-L-glutamate 5-phosphate + NADPH + H+ (R03443, EC 1.2.1.38). Catalysed by N-acetyl-gamma-glutamyl-phosphate reductase: BcerKBAB4_3965.
(4) N-Acetyl-L-glutamate 5-semialdehyde <=> N-Acetylornithine. N-Acetylornithine + 2-Oxoglutarate <=> N-Acetyl-L-glutamate 5-semialdehyde + L-Glutamate (R02283, EC 2.6.1.11). Catalysed by acetylornithine/N-succinyldiaminopimelate aminotransferase: BcerKBAB4_2819, BcerKBAB4_3962.
(5) N-Acetylornithine <=> L-Ornithine. N-Acetylornithine + H2O <=> Acetate + L-Ornithine (R00669, EC 3.5.1.16). Catalysed by acetylornithine deacetylase: BcerKBAB4_2115. Alternatively: N-Acetylornithine + L-Glutamate <=> L-Ornithine + N-Acetyl-L-glutamate (R02282, EC 2.3.1.35). Catalysed by glutamate N-acetyltransferase / amino-acid N-acetyltransferase: BcerKBAB4_3964.

Glyoxylate cycle (module M00012, complete in this genome)
(1) Acetyl-CoA + Oxaloacetate <=> Citrate. Reaction R00351 (BcerKBAB4_2156, BcerKBAB4_4424), as in step 1 of module M00009.
(2) Citrate <=> cis-Aconitate. Reaction R01325 (BcerKBAB4_3302), as in step 2 of module M00009.
(3) cis-Aconitate <=> Isocitrate. Reaction R01900 (BcerKBAB4_3302), as in step 2 of module M00009.
(4) Isocitrate <=> Glyoxylate. Isocitrate <=> Succinate + Glyoxylate (R00479, EC 4.1.3.1). Catalysed by isocitrate/methylisocitrate lyase: BcerKBAB4_1033.
(5) Acetyl-CoA + Glyoxylate <=> (S)-Malate. (S)-Malate + CoA <=> Acetyl-CoA + H2O + Glyoxylate (R00472, EC 2.3.3.9). Catalysed by malate synthase: BcerKBAB4_1032.
(6) (S)-Malate <=> Oxaloacetate. Reaction R00342 (BcerKBAB4_4422), as in step 10 of module M00009.

Cysteine biosynthesis, methionine => cysteine (module M00609, complete in this genome)
(1) L-Methionine <=> S-Adenosyl-L-methionine. Reaction R00177 (BcerKBAB4_4594), as in step 1 of module M00034.
(2) S-Adenosyl-L-methionine <=> S-Adenosyl-L-homocysteine (R10404, EC 2.1.1.-). Catalysed by putative AdoMet-dependent methyltransferase: BcerKBAB4_4222.
(3) S-Adenosyl-L-homocysteine <=> S-Ribosyl-L-homocysteine. S-Adenosyl-L-homocysteine + H2O <=> S-Ribosyl-L-homocysteine + Adenine (R00194, EC 3.2.2.9). Catalysed by adenosylhomocysteine nucleosidase: BcerKBAB4_2376, BcerKBAB4_2671, BcerKBAB4_3050, BcerKBAB4_4221.
(4) S-Ribosyl-L-homocysteine <=> L-Homocysteine. S-Ribosyl-L-homocysteine <=> (S)-4,5-Dihydroxypentane-2,3-dione + L-Homocysteine (R01291, EC 4.4.1.21). Catalysed by S-ribosylhomocysteine lyase: BcerKBAB4_4626.
(5) L-Homocysteine <=> L-Cystathionine. O-Acetyl-L-serine + L-Homocysteine <=> L-Cystathionine + Acetate (R10305, EC 2.5.1.134). Catalysed by cystathionine beta-synthase (O-acetyl-L-serine): BcerKBAB4_4220.
(6) L-Cystathionine <=> L-Cysteine. L-Cystathionine + H2O <=> L-Cysteine + Ammonia + 2-Oxobutanoate (R01001, EC 4.4.1.1). Catalysed by cystathionine gamma-lyase / homocysteine desulfhydrase: BcerKBAB4_4219.

Petrobactin biosynthesis, spermidine => petrobactin (module M01060, complete in this genome)
(1) 3-Dehydroshikimate <=> 3,4-Dihydroxybenzoate. 3-Dehydroshikimate <=> 3,4-Dihydroxybenzoate + H2O (R01627, EC 4.2.1.118). Catalysed by 3-dehydroshikimate dehydratase: BcerKBAB4_1849.
(2) 3,4-Dihydroxybenzoate <=> (3,4-Dihydroxybenzoyl)adenylate. ATP + 3,4-Dihydroxybenzoate <=> Diphosphate + (3,4-Dihydroxybenzoyl)adenylate (R12576, EC 6.2.1.62). Catalysed by 3,4-dihydroxybenzoate---[aryl-carrier protein] ligase: BcerKBAB4_1846.
(3) (3,4-Dihydroxybenzoyl)adenylate <=> 3,4-Dihydroxybenzoyl-[aryl-carrier protein]. (3,4-Dihydroxybenzoyl)adenylate + Aryl-carrier protein <=> AMP + 3,4-Dihydroxybenzoyl-[aryl-carrier protein] (R12577, EC 6.2.1.62). Catalysed by 3,4-dihydroxybenzoate---[aryl-carrier protein] ligase: BcerKBAB4_1846.
(4) New starting compound: Spermidine + Citrate <=> N-Citryl-spermidine. Spermidine + Citrate + ATP <=> N-Citryl-spermidine + AMP + Diphosphate (R12596, EC 6.3.2.-). Catalysed by spermidine-citrate ligase: BcerKBAB4_1844.
(5) N-Citryl-spermidine <=> N8,N'8-Citryl-bis(spermidine). N-Citryl-spermidine + Spermidine + ATP <=> N8,N'8-Citryl-bis(spermidine) + AMP + Diphosphate (R12598, EC 6.3.2.-). Catalysed by 3,4-dihydroxybenzoyl-citryl-spermidine/N-citryl-spermidine--spermidine ligase: BcerKBAB4_1845.
(6) N8,N'8-Citryl-bis(spermidine) <=> N1-(3,4-Dihydroxybenzoyl)-N8,N'8-citryl-bis(spermidine). N8,N'8-Citryl-bis(spermidine) + 3,4-Dihydroxybenzoyl-[aryl-carrier protein] <=> N1-(3,4-Dihydroxybenzoyl)-N8,N'8-citryl-bis(spermidine) + Aryl-carrier protein (R12600). Catalysed by petrobactin synthase: BcerKBAB4_1848.
(7) From the product of step 4: N-Citryl-spermidine + 3,4-Dihydroxybenzoyl-[aryl-carrier protein] <=> N1-(3,4-Dihydroxybenzoyl)-N8-citryl spermidine. N-Citryl-spermidine + 3,4-Dihydroxybenzoyl-[aryl-carrier protein] <=> N1-(3,4-Dihydroxybenzoyl)-N8-citryl spermidine + Aryl-carrier protein (R12597). Catalysed by petrobactin synthase: BcerKBAB4_1848.
(8) N1-(3,4-Dihydroxybenzoyl)-N8-citryl spermidine <=> N1-(3,4-Dihydroxybenzoyl)-N8,N'8-citryl-bis(spermidine). N1-(3,4-Dihydroxybenzoyl)-N8-citryl spermidine + Spermidine + ATP <=> N1-(3,4-Dihydroxybenzoyl)-N8,N'8-citryl-bis(spermidine) + AMP + Diphosphate (R12599, EC 6.3.2.-). Catalysed by 3,4-dihydroxybenzoyl-citryl-spermidine/N-citryl-spermidine--spermidine ligase: BcerKBAB4_1845.
(9) N1-(3,4-Dihydroxybenzoyl)-N8,N'8-citryl-bis(spermidine) <=> Petrobactin. N1-(3,4-Dihydroxybenzoyl)-N8,N'8-citryl-bis(spermidine) + 3,4-Dihydroxybenzoyl-[aryl-carrier protein] <=> Petrobactin + Aryl-carrier protein (R12601). Catalysed by petrobactin synthase: BcerKBAB4_1848.

Methylcitrate cycle (module M00982, complete in this genome)
(1) Oxaloacetate + Propanoyl-CoA <=> 2-Methylcitrate. Reaction R00931. No gene is listed for this step.
(2) 2-Methylcitrate <=> 2-Methyl-trans-aconitate. Reaction R11263. No gene is listed for this step.
(3) 2-Methyl-trans-aconitate <=> (Z)-But-2-ene-1,2,3-tricarboxylate. Reaction R11264. No gene is listed for this step.
- Alternative to steps 2-3: 2-Methylcitrate <=> (Z)-But-2-ene-1,2,3-tricarboxylate. 2-Methylcitrate <=> (Z)-But-2-ene-1,2,3-tricarboxylate + H2O (R04424, EC 4.2.1.79). Catalysed by 2-methylcitrate dehydratase: BcerKBAB4_2157.
(4) (Z)-But-2-ene-1,2,3-tricarboxylate <=> (2S,3R)-3-Hydroxybutane-1,2,3-tricarboxylate. Reaction R04425. No gene is listed for this step.
(5) (2S,3R)-3-Hydroxybutane-1,2,3-tricarboxylate <=> Succinate. (2S,3R)-3-Hydroxybutane-1,2,3-tricarboxylate <=> Pyruvate + Succinate (R00409, EC 4.1.3.30). Catalysed by isocitrate/methylisocitrate lyase: BcerKBAB4_1033; methylisocitrate lyase: BcerKBAB4_2158.
(6) Succinate <=> Fumarate. Reaction R02164 (BcerKBAB4_4345, BcerKBAB4_4344, BcerKBAB4_4346), as in step 8 of module M00009.
(7) Fumarate <=> (S)-Malate. Reaction R01082 (BcerKBAB4_0403, BcerKBAB4_1636), as in step 9 of module M00009.
(8) (S)-Malate <=> Oxaloacetate. Reaction R00342 (BcerKBAB4_4422), as in step 10 of module M00009. Alternatively: Reaction R00361 (BcerKBAB4_2768), as in step 10 of module M00009.

Guanine ribonucleotide biosynthesis, IMP => GDP,GTP (module M00050, complete in this genome)
(1) IMP <=> Xanthosine 5'-phosphate. IMP + NAD+ + H2O <=> Xanthosine 5'-phosphate + NADH + H+ (R01130, EC 1.1.1.205). Catalysed by IMP dehydrogenase: BcerKBAB4_0008.
(2) Xanthosine 5'-phosphate <=> GMP. ATP + Xanthosine 5'-phosphate + Ammonia <=> AMP + Diphosphate + GMP (R01230, EC 6.3.5.2). Catalysed by GMP synthase (glutamine-hydrolysing): BcerKBAB4_0247. Alternatively: ATP + Xanthosine 5'-phosphate + L-Glutamine + H2O <=> AMP + Diphosphate + GMP + L-Glutamate (R01231, EC 6.3.5.2). Catalysed by GMP synthase (glutamine-hydrolysing): BcerKBAB4_0247.
(3) GMP <=> GDP. ATP + GMP <=> ADP + GDP (R00332, EC 2.7.4.8). Catalysed by guanylate kinase: BcerKBAB4_3694.
(4) GDP <=> GTP. ATP + GDP <=> ADP + GTP (R00330, EC 2.7.4.6). Catalysed by nucleoside-diphosphate kinase: BcerKBAB4_1439.

Pyrimidine ribonucleotide biosynthesis, UMP => UDP/UTP,CDP/CTP (module M00052, complete in this genome)
(1) UMP <=> UDP. ATP + UMP <=> ADP + UDP (R00158, EC 2.7.4.22). Catalysed by uridylate kinase: BcerKBAB4_1663, BcerKBAB4_3648.
(2) UDP <=> UTP. ATP + UDP <=> ADP + UTP (R00156, EC 2.7.4.6). Catalysed by nucleoside-diphosphate kinase: BcerKBAB4_1439.
(3) UTP <=> CTP. ATP + UTP + Ammonia <=> ADP + Orthophosphate + CTP (R00571, EC 6.3.4.2). Catalysed by CTP synthase: BcerKBAB4_5136. Alternatively: ATP + UTP + L-Glutamine + H2O <=> ADP + Orthophosphate + CTP + L-Glutamate (R00573, EC 6.3.4.2). Catalysed by CTP synthase: BcerKBAB4_5136.
(4) CTP <=> CDP. ATP + CDP <=> ADP + CTP (R00570, EC 2.7.4.6). Catalysed by nucleoside-diphosphate kinase: BcerKBAB4_1439.

NAD biosynthesis, aspartate => quinolinate => NAD (module M00115, complete in this genome)
(1) L-Aspartate <=> Iminoaspartate. L-Aspartate + Oxygen <=> Iminoaspartate + Hydrogen peroxide (R00481, EC 1.4.3.16). Catalysed by L-aspartate oxidase: BcerKBAB4_4276.
(2) Iminoaspartate <=> Quinolinate. Quinolinate + 2 H2O + Orthophosphate <=> Iminoaspartate + Glycerone phosphate (R04292, EC 2.5.1.72). Catalysed by quinolinate synthase: BcerKBAB4_4274.
(3) Quinolinate <=> Nicotinate D-ribonucleotide. Nicotinate D-ribonucleotide + Diphosphate + CO2 <=> Quinolinate + 5-Phospho-alpha-D-ribose 1-diphosphate (R03348, EC 2.4.2.19). Catalysed by nicotinate-nucleotide pyrophosphorylase (carboxylating): BcerKBAB4_4275.
(4) Nicotinate D-ribonucleotide <=> Deamino-NAD+. ATP + Nicotinate D-ribonucleotide <=> Diphosphate + Deamino-NAD+ (R03005, EC 2.7.7.18). Catalysed by nicotinate-nucleotide adenylyltransferase: BcerKBAB4_4183.
(5) Deamino-NAD+ <=> NAD+. ATP + Deamino-NAD+ + Ammonia <=> AMP + Diphosphate + NAD+ (R00189, EC 6.3.1.5). Catalysed by NAD+ synthase: BcerKBAB4_1861.

Pantothenate biosynthesis, valine/L-aspartate => pantothenate (module M00119, complete in this genome)
(1) L-Valine <=> 3-Methyl-2-oxobutanoic acid. Reaction R01214 (BcerKBAB4_1318, BcerKBAB4_1706), as in step 5 of module M00019.
(2) 3-Methyl-2-oxobutanoic acid <=> 2-Dehydropantoate. 5,10-Methylenetetrahydrofolate + 3-Methyl-2-oxobutanoic acid + H2O <=> Tetrahydrofolate + 2-Dehydropantoate (R01226, EC 2.1.2.11). Catalysed by 3-methyl-2-oxobutanoate hydroxymethyltransferase: BcerKBAB4_1464.
(3) 2-Dehydropantoate <=> (R)-Pantoate. (R)-Pantoate + NADP+ <=> 2-Dehydropantoate + NADPH + H+ (R02472, EC 1.1.1.169). Catalysed by 2-dehydropantoate 2-reductase: BcerKBAB4_1738, BcerKBAB4_3747.
(4) New starting compound: L-Aspartate <=> beta-Alanine. L-Aspartate <=> beta-Alanine + CO2 (R00489, EC 4.1.1.11). Catalysed by aspartate 1-decarboxylase: BcerKBAB4_1466.
(5) (R)-Pantoate + beta-Alanine <=> Pantothenate. ATP + (R)-Pantoate + beta-Alanine <=> AMP + Diphosphate + Pantothenate (R02473, EC 6.3.2.1). Catalysed by pantoate--beta-alanine ligase: BcerKBAB4_1465.

Coenzyme A biosynthesis, pantothenate => CoA (module M00120, complete in this genome)
(1) Pantothenate <=> D-4'-Phosphopantothenate. ATP + Pantothenate <=> ADP + D-4'-Phosphopantothenate (R03018, EC 2.7.1.33). Catalysed by type III pantothenate kinase: BcerKBAB4_0061; type II pantothenate kinase: BcerKBAB4_2707.
(2) D-4'-Phosphopantothenate <=> (R)-4'-Phosphopantothenoyl-L-cysteine. CTP + D-4'-Phosphopantothenate + L-Cysteine <=> CMP + Diphosphate + (R)-4'-Phosphopantothenoyl-L-cysteine (R04231, EC 6.3.2.5). Catalysed by phosphopantothenoylcysteine decarboxylase / phosphopantothenate---cysteine ligase: BcerKBAB4_3692.
(3) (R)-4'-Phosphopantothenoyl-L-cysteine <=> Pantetheine 4'-phosphate. (R)-4'-Phosphopantothenoyl-L-cysteine <=> Pantetheine 4'-phosphate + CO2 (R03269, EC 4.1.1.36). Catalysed by phosphopantothenoylcysteine decarboxylase / phosphopantothenate---cysteine ligase: BcerKBAB4_3692.
(4) Pantetheine 4'-phosphate <=> Dephospho-CoA. ATP + Pantetheine 4'-phosphate <=> Diphosphate + Dephospho-CoA (R03035, EC 2.7.7.3). Catalysed by pantetheine-phosphate adenylyltransferase: BcerKBAB4_3756.
(5) Dephospho-CoA <=> CoA. ATP + Dephospho-CoA <=> ADP + CoA (R00130, EC 2.7.1.24). Catalysed by dephospho-CoA kinase: BcerKBAB4_4414.

Biotin biosynthesis, pimeloyl-ACP/CoA => biotin (module M00123, complete in this genome)
(1) Pimeloyl-[acyl-carrier protein] <=> 8-Amino-7-oxononanoate. Pimeloyl-[acyl-carrier protein] + L-Alanine <=> 8-Amino-7-oxononanoate + Acyl-carrier protein + CO2 (R10124, EC 2.3.1.47). Catalysed by 8-amino-7-oxononanoate synthase: BcerKBAB4_3949.
(2) New starting compound: Pimeloyl-CoA <=> 8-Amino-7-oxononanoate. Pimeloyl-CoA + L-Alanine <=> 8-Amino-7-oxononanoate + CoA + CO2 (R03210, EC 2.3.1.47). Catalysed by 8-amino-7-oxononanoate synthase: BcerKBAB4_3949.
(3) 8-Amino-7-oxononanoate <=> 7,8-Diaminononanoate. S-Adenosyl-L-methionine + 8-Amino-7-oxononanoate <=> S-Adenosyl-4-methylthio-2-oxobutanoate + 7,8-Diaminononanoate (R03231, EC 2.6.1.62). Catalysed by adenosylmethionine---8-amino-7-oxononanoate aminotransferase: BcerKBAB4_3951.
(4) 7,8-Diaminononanoate <=> Dethiobiotin. ATP + 7,8-Diaminononanoate + CO2 <=> ADP + Orthophosphate + Dethiobiotin (R03182, EC 6.3.3.3). Catalysed by dethiobiotin synthetase: BcerKBAB4_3950.
(5) Dethiobiotin <=> Biotin. Dethiobiotin + Sulfur donor + 2 S-Adenosyl-L-methionine + 2 e- + 2 H+ <=> Biotin + 2 L-Methionine + 2 5'-Deoxyadenosine (R01078, EC 2.8.1.6). Catalysed by biotin synthase: BcerKBAB4_3946.

Molybdenum cofactor biosynthesis, GTP => molybdenum cofactor (module M00880, complete in this genome)
(1) GTP <=> (8S)-3',8-Cyclo-7,8-dihydroguanosine 5'-triphosphate. GTP + S-Adenosyl-L-methionine + Reduced acceptor <=> (8S)-3',8-Cyclo-7,8-dihydroguanosine 5'-triphosphate + 5'-Deoxyadenosine + L-Methionine + Acceptor (R09394, EC 4.1.99.22). Catalysed by GTP 3',8-cyclase: BcerKBAB4_1976, BcerKBAB4_4556.
(2) (8S)-3',8-Cyclo-7,8-dihydroguanosine 5'-triphosphate <=> Precursor Z. (8S)-3',8-Cyclo-7,8-dihydroguanosine 5'-triphosphate + H2O <=> Precursor Z + Diphosphate (R11372, EC 4.6.1.17). Catalysed by cyclic pyranopterin monophosphate synthase: BcerKBAB4_4554.
(3) Precursor Z <=> Molybdopterin. Precursor Z + 2 Thiocarboxy-[sulfur-carrier protein] <=> Molybdopterin + 2 Sulfur-carrier protein (R09395, EC 2.8.1.12). Catalysed by molybdopterin synthase catalytic subunit: BcerKBAB4_1979, BcerKBAB4_4551.
(4) Molybdopterin <=> Adenylated molybdopterin. ATP + Molybdopterin <=> Diphosphate + Adenylated molybdopterin (R09726, EC 2.7.7.75). Catalysed by molybdopterin adenylyltransferase: BcerKBAB4_4591.
(5) Adenylated molybdopterin <=> Molybdoenzyme molybdenum cofactor. Adenylated molybdopterin + Molybdate <=> Molybdoenzyme molybdenum cofactor + AMP + H2O (R09735, EC 2.10.1.1). Catalysed by molybdopterin molybdotransferase: BcerKBAB4_1978, BcerKBAB4_4553.

Adenine ribonucleotide biosynthesis, IMP => ADP,ATP (module M00049, complete in this genome)
(1) IMP <=> N6-(1,2-Dicarboxyethyl)-AMP. GTP + IMP + L-Aspartate <=> GDP + Orthophosphate + N6-(1,2-Dicarboxyethyl)-AMP (R01135, EC 6.3.4.4). Catalysed by adenylosuccinate synthase: BcerKBAB4_5260.
(2) N6-(1,2-Dicarboxyethyl)-AMP <=> AMP. N6-(1,2-Dicarboxyethyl)-AMP <=> Fumarate + AMP (R01083, EC 4.3.2.2). Catalysed by adenylosuccinate lyase: BcerKBAB4_0271.
(3) AMP <=> ADP. ATP + AMP <=> 2 ADP (R00127, EC 2.7.4.3). Catalysed by adenylate kinase: BcerKBAB4_0126.
(4) ADP <=> ATP. ATP + NDP <=> ADP + Nucleoside triphosphate (R00331, EC 2.7.4.6). Catalysed by nucleoside-diphosphate kinase: BcerKBAB4_1439.

Polyamine biosynthesis, arginine => agmatine => putrescine => spermidine (module M00133, complete in this genome)
(1) L-Arginine <=> Agmatine. L-Arginine <=> Agmatine + CO2 (R00566, EC 4.1.1.19). Catalysed by arginine decarboxylase: BcerKBAB4_3788.
(2) Agmatine <=> Putrescine. Agmatine + H2O <=> Putrescine + Urea (R01157, EC 3.5.3.11). Catalysed by agmatinase: BcerKBAB4_5163.
(3) New starting compound: S-Adenosyl-L-methionine <=> S-Adenosylmethioninamine. Reaction R00178 (BcerKBAB4_4412), as in step 2 of module M00034.
(4) S-Adenosylmethioninamine + Putrescine <=> Spermidine. Reaction R01920 (BcerKBAB4_5164), as in step 3 of module M00034.

C1-unit interconversion, prokaryotes (module M00140, complete in this genome)
(1) Tetrahydrofolate <=> 5,10-Methylenetetrahydrofolate. 5,10-Methylenetetrahydrofolate + Glycine + H2O <=> Tetrahydrofolate + L-Serine (R00945, EC 2.1.2.1). Catalysed by glycine hydroxymethyltransferase: BcerKBAB4_5114.
(2) 5,10-Methylenetetrahydrofolate <=> 5,10-Methenyltetrahydrofolate. 5,10-Methylenetetrahydrofolate + NADP+ <=> 5,10-Methenyltetrahydrofolate + NADPH (R01220, EC 1.5.1.5). Catalysed by methylenetetrahydrofolate dehydrogenase (NADP+) / methenyltetrahydrofolate cyclohydrolase: BcerKBAB4_4033.
(3) 5,10-Methenyltetrahydrofolate <=> 10-Formyltetrahydrofolate. 5,10-Methenyltetrahydrofolate + H2O <=> 10-Formyltetrahydrofolate + H+ (R01655, EC 3.5.4.9). Catalysed by methylenetetrahydrofolate dehydrogenase (NADP+) / methenyltetrahydrofolate cyclohydrolase: BcerKBAB4_4033.
(4) 10-Formyltetrahydrofolate <=> Tetrahydrofolate. Tetrahydrofolate + Formate + ATP <=> ADP + Orthophosphate + 10-Formyltetrahydrofolate (R00943, EC 6.3.4.3). Catalysed by formate--tetrahydrofolate ligase: BcerKBAB4_1952.

Histidine degradation, histidine => N-formiminoglutamate => glutamate (module M00045, complete in this genome)
(1) L-Histidine <=> Urocanate. L-Histidine <=> Urocanate + Ammonia (R01168, EC 4.3.1.3). Catalysed by histidine ammonia-lyase: BcerKBAB4_3339.
(2) Urocanate <=> 4-Imidazolone-5-propanoate. 4-Imidazolone-5-propanoate <=> Urocanate + H2O (R02914, EC 4.2.1.49). Catalysed by urocanate hydratase: BcerKBAB4_3338.
(3) 4-Imidazolone-5-propanoate <=> N-Formimino-L-glutamate. 4-Imidazolone-5-propanoate + H2O <=> N-Formimino-L-glutamate (R02288, EC 3.5.2.7). Catalysed by imidazolonepropionase: BcerKBAB4_3337.
(4) N-Formimino-L-glutamate <=> N-Formyl-L-glutamate. Reaction R02286. No gene is listed for this step.
(5) N-Formyl-L-glutamate <=> L-Glutamate. Reaction R00525. No gene is listed for this step.
- Alternative to steps 4-5: N-Formimino-L-glutamate <=> L-Glutamate. N-Formimino-L-glutamate + H2O <=> L-Glutamate + Formamide (R02285, EC 3.5.3.8). Catalysed by formiminoglutamase: BcerKBAB4_3336.

Glycine cleavage system (module M00621, complete in this genome)
(1) Glycine + Lipoylprotein <=> [Protein]-S8-aminomethyldihydrolipoyllysine + CO2 (R03425, EC 1.4.4.2). Catalysed by glycine cleavage system P protein (glycine dehydrogenase) subunit 1: BcerKBAB4_4081; glycine cleavage system P protein (glycine dehydrogenase) subunit 2: BcerKBAB4_4080.
(2) [Protein]-S8-aminomethyldihydrolipoyllysine + Tetrahydrofolate <=> Dihydrolipoylprotein + 5,10-Methylenetetrahydrofolate + Ammonia (R04125, EC 2.1.2.10). Catalysed by glycine cleavage system T protein (aminomethyltransferase): BcerKBAB4_4082.
(3) Dihydrolipoylprotein <=> Lipoylprotein. Dihydrolipoylprotein + NAD+ <=> Lipoylprotein + NADH + H+ (R03815, EC 1.8.1.4). Catalysed by dihydrolipoyl dehydrogenase: BcerKBAB4_2393, BcerKBAB4_2575, BcerKBAB4_3796, BcerKBAB4_4004.
(4) From the substrate of step 2: Glycine + Tetrahydrofolate <=> Ammonia + 5,10-Methylenetetrahydrofolate. Glycine + Tetrahydrofolate + NAD+ <=> 5,10-Methylenetetrahydrofolate + Ammonia + CO2 + NADH + H+ (R01221, EC 1.4.1.27). Catalysed by glycine cleavage system P protein (glycine dehydrogenase) subunit 1: BcerKBAB4_4081; glycine cleavage system P protein (glycine dehydrogenase) subunit 2: BcerKBAB4_4080; dihydrolipoyl dehydrogenase: BcerKBAB4_2393, BcerKBAB4_2575, BcerKBAB4_3796, BcerKBAB4_4004; glycine cleavage system T protein (aminomethyltransferase): BcerKBAB4_4082; glycine cleavage system H protein: BcerKBAB4_4814.

Leucine biosynthesis, 2-oxoisovalerate => 2-oxoisocaproate (module M00432, complete in this genome)
(1) 3-Methyl-2-oxobutanoic acid + Acetyl-CoA <=> alpha-Isopropylmalate. alpha-Isopropylmalate + CoA <=> Acetyl-CoA + 3-Methyl-2-oxobutanoic acid + H2O (R01213, EC 2.3.3.13). Catalysed by 2-isopropylmalate synthase: BcerKBAB4_1322.
(2) alpha-Isopropylmalate => (2R,3S)-3-Isopropylmalate. alpha-Isopropylmalate <=> 2-Isopropylmaleate + H2O (R03968, EC 4.2.1.33). Catalysed by 3-isopropylmalate/(R)-2-methylmalate dehydratase large subunit: BcerKBAB4_1324; 3-isopropylmalate/(R)-2-methylmalate dehydratase small subunit: BcerKBAB4_1325. Then: (2R,3S)-3-Isopropylmalate <=> 2-Isopropylmaleate + H2O (R04001, EC 4.2.1.33). Catalysed by 3-isopropylmalate/(R)-2-methylmalate dehydratase large subunit: BcerKBAB4_1324; 3-isopropylmalate/(R)-2-methylmalate dehydratase small subunit: BcerKBAB4_1325.
(3) (2R,3S)-3-Isopropylmalate <=> 4-Methyl-2-oxopentanoate. (2R,3S)-3-Isopropylmalate + NAD+ <=> (2S)-2-Isopropyl-3-oxosuccinate + NADH + H+ (R04426, EC 1.1.1.85). Catalysed by 3-isopropylmalate dehydrogenase: BcerKBAB4_1323. Then: 4-Methyl-2-oxopentanoate + CO2 <=> (2S)-2-Isopropyl-3-oxosuccinate (R01652). Non-enzymatic.

Fatty acid biosynthesis, initiation (module M00082, complete in this genome)
(1) Acetyl-CoA <=> Malonyl-CoA. ATP + Acetyl-CoA + HCO3- <=> ADP + Orthophosphate + Malonyl-CoA (R00742, EC 6.4.1.2). Catalysed by acetyl-CoA carboxylase, biotin carboxylase subunit: BcerKBAB4_2356, BcerKBAB4_4036; acetyl-CoA carboxylase carboxyl transferase subunit alpha: BcerKBAB4_0894, BcerKBAB4_4430; acetyl-CoA carboxylase carboxyl transferase subunit beta: BcerKBAB4_4431; acetyl-CoA carboxylase biotin carboxyl carrier protein: BcerKBAB4_2357, BcerKBAB4_4037.
(2) Malonyl-CoA <=> Malonyl-[acyl-carrier protein]. Malonyl-CoA + Acyl-carrier protein <=> CoA + Malonyl-[acyl-carrier protein] (R01626, EC 2.3.1.39). Catalysed by [acyl-carrier-protein] S-malonyltransferase: BcerKBAB4_3675.
(3) From the substrate of step 1: Acetyl-CoA <=> Acetyl-[acyl-carrier protein]. Reaction R01624. No gene is listed for this step.
(4) Acetyl-[acyl-carrier protein] + Malonyl-[acyl-carrier protein] <=> Acetoacetyl-[acp]. Reaction R04355 (BcerKBAB4_1083), as in step 1 of module M00083.
- Alternative to steps 3-4: Acetyl-CoA + Malonyl-[acyl-carrier protein] <=> Acetoacetyl-[acp]. Acetyl-CoA + Malonyl-[acyl-carrier protein] <=> Acetoacetyl-[acp] + CoA + CO2 (R10707, EC 2.3.1.180). Catalysed by 3-oxoacyl-[acyl-carrier-protein] synthase III: BcerKBAB4_1082, BcerKBAB4_2959.

dTDP-L-Rha biosynthesis, Glc-1P => dTDP-L-Rha (module M00793, complete in this genome)
(1) D-Glucose 1-phosphate <=> dTDP-glucose. dTTP + D-Glucose 1-phosphate <=> Diphosphate + dTDP-glucose (R02328, EC 2.7.7.24). Catalysed by glucose-1-phosphate thymidylyltransferase: BcerKBAB4_1122.
(2) dTDP-glucose <=> dTDP-4-oxo-6-deoxy-D-glucose. dTDP-glucose <=> dTDP-4-oxo-6-deoxy-D-glucose + H2O (R06513, EC 4.2.1.46). Catalysed by dTDP-glucose 4,6-dehydratase: BcerKBAB4_1124.
(3) dTDP-4-oxo-6-deoxy-D-glucose <=> dTDP-4-dehydro-beta-L-rhamnose (R06514, EC 5.1.3.13). Catalysed by dTDP-4-dehydrorhamnose 3,5-epimerase: BcerKBAB4_1123.
(4) dTDP-4-dehydro-beta-L-rhamnose <=> dTDP-L-rhamnose. dTDP-L-rhamnose + NADP+ <=> dTDP-4-dehydro-beta-L-rhamnose + NADPH + H+ (R02777, EC 1.1.1.133). Catalysed by dTDP-4-dehydrorhamnose reductase: BcerKBAB4_1125.

Glycogen biosynthesis, glucose-1P => glycogen/starch (module M00854, complete in this genome)
(1) D-Glucose 1-phosphate <=> UDP-glucose. UTP + D-Glucose 1-phosphate <=> Diphosphate + UDP-glucose (R00289, EC 2.7.7.9). Catalysed by UTP--glucose-1-phosphate uridylyltransferase: BcerKBAB4_4740, BcerKBAB4_5071, BcerKBAB4_5423.
(2) UDP-glucose <=> Amylose. Reaction R00292. No gene is listed for this step.
(3) From the substrate of step 1: D-Glucose 1-phosphate <=> ADP-glucose. ATP + D-Glucose 1-phosphate <=> Diphosphate + ADP-glucose (R00948, EC 2.7.7.27). Catalysed by glucose-1-phosphate adenylyltransferase: BcerKBAB4_4708, BcerKBAB4_4709.
(4) ADP-glucose <=> Amylose. ADP-glucose + Amylose <=> ADP + Amylose (R02421, EC 2.4.1.21). Catalysed by starch synthase: BcerKBAB4_4707.
(5) Amylose <=> Starch (R02110, EC 2.4.1.18). Catalysed by 1,4-alpha-glucan branching enzyme: BcerKBAB4_4710.

Proline metabolism (module M00972, complete in this genome)
(1) L-Ornithine <=> L-Glutamate 5-semialdehyde. L-Ornithine + 2-Oxoglutarate <=> L-Glutamate 5-semialdehyde + L-Glutamate (R00667, EC 2.6.1.13). Catalysed by ornithine--oxo-acid transaminase: BcerKBAB4_1053.
(2) L-Glutamate 5-semialdehyde <=> (S)-1-Pyrroline-5-carboxylate. L-Glutamate 5-semialdehyde <=> (S)-1-Pyrroline-5-carboxylate + H2O (R03314). Non-enzymatic.
(3) (S)-1-Pyrroline-5-carboxylate <=> L-Proline. L-Proline + NAD+ <=> (S)-1-Pyrroline-5-carboxylate + NADH + H+ (R01248, EC 1.5.1.2). Catalysed by pyrroline-5-carboxylate reductase: BcerKBAB4_0182, BcerKBAB4_2791, BcerKBAB4_3969. Alternatively: L-Proline + NADP+ <=> (S)-1-Pyrroline-5-carboxylate + NADPH + H+ (R01251, EC 1.5.1.2). Catalysed by pyrroline-5-carboxylate reductase: BcerKBAB4_0182, BcerKBAB4_2791, BcerKBAB4_3969.
(4) L-Proline <=> (S)-1-Pyrroline-5-carboxylate. L-Proline + Quinone <=> (S)-1-Pyrroline-5-carboxylate + Hydroquinone (R01253, EC 1.5.5.2). Catalysed by proline dehydrogenase: BcerKBAB4_4838.

Thiamine salvage pathway, HMP/HET => TMP (module M00899, complete in this genome)
(1) 5-(2-Hydroxyethyl)-4-methylthiazole <=> 4-Methyl-5-(2-phosphooxyethyl)thiazole. ATP + 5-(2-Hydroxyethyl)-4-methylthiazole <=> ADP + 4-Methyl-5-(2-phosphooxyethyl)thiazole (R04448, EC 2.7.1.50). Catalysed by hydroxyethylthiazole kinase: BcerKBAB4_0357.
(2) New starting compound: 4-Amino-5-hydroxymethyl-2-methylpyrimidine <=> 4-Amino-2-methyl-5-(phosphooxymethyl)pyrimidine. ATP + 4-Amino-5-hydroxymethyl-2-methylpyrimidine <=> ADP + 4-Amino-2-methyl-5-(phosphooxymethyl)pyrimidine (R03471, EC 2.7.1.49). Catalysed by hydroxymethylpyrimidine/phosphomethylpyrimidine kinase: BcerKBAB4_0650.
(3) 4-Amino-2-methyl-5-(phosphooxymethyl)pyrimidine <=> 4-Amino-5-hydroxymethyl-2-methylpyrimidine diphosphate. ATP + 4-Amino-2-methyl-5-(phosphooxymethyl)pyrimidine <=> ADP + 4-Amino-5-hydroxymethyl-2-methylpyrimidine diphosphate (R04509, EC 2.7.4.7). Catalysed by hydroxymethylpyrimidine/phosphomethylpyrimidine kinase: BcerKBAB4_0650.
(4) 4-Amino-5-hydroxymethyl-2-methylpyrimidine diphosphate + 4-Methyl-5-(2-phosphooxyethyl)thiazole <=> Thiamin monophosphate. 4-Amino-5-hydroxymethyl-2-methylpyrimidine diphosphate + 4-Methyl-5-(2-phosphooxyethyl)thiazole <=> Diphosphate + Thiamin monophosphate (R03223, EC 2.5.1.3). Catalysed by thiamine-phosphate pyrophosphorylase: BcerKBAB4_0358.

C10-C20 isoprenoid biosynthesis, bacteria (module M00364, complete in this genome)
(1) Dimethylallyl diphosphate + Isopentenyl diphosphate <=> Geranyl diphosphate. Dimethylallyl diphosphate + Isopentenyl diphosphate <=> Diphosphate + Geranyl diphosphate (R01658, EC 2.5.1.1). Catalysed by geranylgeranyl diphosphate synthase, type II: BcerKBAB4_4030.
(2) Geranyl diphosphate + Isopentenyl diphosphate <=> trans,trans-Farnesyl diphosphate. Geranyl diphosphate + Isopentenyl diphosphate <=> Diphosphate + trans,trans-Farnesyl diphosphate (R02003, EC 2.5.1.10). Catalysed by geranylgeranyl diphosphate synthase, type II: BcerKBAB4_4030.
(3) trans,trans-Farnesyl diphosphate + Isopentenyl diphosphate <=> Geranylgeranyl diphosphate. trans,trans-Farnesyl diphosphate + Isopentenyl diphosphate <=> Diphosphate + Geranylgeranyl diphosphate (R02061, EC 2.5.1.29). Catalysed by geranylgeranyl diphosphate synthase, type II: BcerKBAB4_4030.

Proline biosynthesis, glutamate => proline (module M00015, complete in this genome)
(1) L-Glutamate <=> L-Glutamyl 5-phosphate. ATP + L-Glutamate <=> ADP + L-Glutamyl 5-phosphate (R00239, EC 2.7.2.11). Catalysed by glutamate 5-kinase: BcerKBAB4_2790.
(2) L-Glutamyl 5-phosphate <=> L-Glutamate 5-semialdehyde. L-Glutamate 5-semialdehyde + Orthophosphate + NADP+ <=> L-Glutamyl 5-phosphate + NADPH + H+ (R03313, EC 1.2.1.41). Catalysed by glutamate-5-semialdehyde dehydrogenase: BcerKBAB4_2789.
(3) L-Glutamate 5-semialdehyde <=> (S)-1-Pyrroline-5-carboxylate. L-Glutamate 5-semialdehyde <=> (S)-1-Pyrroline-5-carboxylate + H2O (R03314). Non-enzymatic.
(4) (S)-1-Pyrroline-5-carboxylate <=> L-Proline. Reaction R01251 (BcerKBAB4_0182, BcerKBAB4_2791, BcerKBAB4_3969), as in step 3 of module M00972.
